# Cardiolipin Biosynthesis CL(12:0/a-13:0/i-13:0/a-15:0) (PW193621)

Organism: Homo sapiens
Category: Metabolic

## Reactions among these elements
1. Dihydroxyacetone phosphate + NADH => Glycerol 3-phosphate + NAD; catalysed by Glycerol-3-phosphate dehydrogenase [NAD(+)], cytoplasmic (GPD1)
2. Lauroyl-CoA + Glycerol 3-phosphate => Coenzyme A + LysoPA(12:0/0:0); catalysed by Glycerol-3-phosphate acyltransferase (GPAM), glycerol-3-phosphate acyltransferase

## Proteins
Glycerol-3-phosphate dehydrogenase [NAD(+)], cytoplasmic (GPD1, P21695); 1-Acyl-sn-glycerol-3-phosphate acyltransferase epsilon (AGPAT5, Q9NUQ2); Phosphatidate cytidylyltransferase 2 (CDS2, O95674); CDP-diacylglycerol--glycerol-3-phosphate 3-phosphatidyltransferase, mitochondrial (PGS1, Q32NB8); Phosphatidylglycerophosphatase and protein-tyrosine phosphatase 1 (PTPMT1, Q8WUK0); Cardiolipin synthase (CRLS1, Q9UJA2); Glycerol-3-phosphate acyltransferase

## Genes in the diagram
GPAM

## Metabolites
Anteisotridecanoyl-CoA; CDP-DG(i-13:0/a-15:0); Coenzyme A; Cytidine monophosphate; Cytidine triphosphate; Dihydroxyacetone phosphate; Glycerol 3-phosphate; Hydrogen Ion; Lauroyl-CoA; LysoPA(12:0/0:0); NAD; NADH; PG(16:0/16:0); Phosphate; Pyrophosphate; Water

## Description
Cardiolipin (CL) is an important component of the inner mitochondrial membrane where it constitutes about 20% of the total lipid composition. It is essential for the optimal function of numerous enzymes that are involved in mitochondrial energy metabolism (Wikipedia). Cardiolipin biosynthesis occurs mainly in the mitochondria, but there also exists an alternative synthesis route for CDP-diacylglycerol that takes place in the endoplasmic reticulum. This second route may supplement this pathway. All membrane-localized enzymes are coloured dark green in the image. First, dihydroxyacetone phosphate (or glycerone phosphate) from glycolysis is used by the cytosolic enzyme glycerol-3-phosphate dehydrogenase [NAD(+)] to synthesize sn-glycerol 3-phosphate. Second, the mitochondrial outer membrane enzyme glycerol-3-phosphate acyltransferase esterifies an acyl-group to the sn-1 position of sn-glycerol 3-phosphate to form 1-acyl-sn-glycerol 3-phosphate (lysophosphatidic acid or LPA). Third, the enzyme 1-acyl-sn-glycerol-3-phosphate acyltransferase converts LPA into phosphatidic acid (PA or 1,2-diacyl-sn-glycerol 3-phosphate) by esterifying an acyl-group to the sn-2 position of the glycerol backbone. PA is then transferred to the inner mitochondrial membrane to continue cardiolipin synthesis. Fourth, magnesium-dependent phosphatidate cytidylyltransferase catalyzes the conversion of PA into CDP-diacylglycerol. Fifth, CDP-diacylglycerol--glycerol-3-phosphate 3-phosphatidyltransferase synthesizes phosphatidylglycerophosphate (PGP). Sixth, phosphatidylglycerophosphatase and protein-tyrosine phosphatase dephosphorylates PGP to form phosphatidylglycerol (PG). Last, cardiolipin synthase catalyzes the synthesis of cardiolipin by transferring a phosphatidyl group from a second CDP-diacylglycerol to PG. It requires a divalent metal cation cofactor.

## References
PMID 16678169, PMID 21173190, PMID 22409430, PMID 16460752